Cardiolipin Biosynthesis CL(18:2(9Z,12Z)/22:6(4Z,7Z,10Z,13Z,16Z,19Z)/20:2(11Z,14Z)/20:4(5Z,8Z,11Z,14Z)) (SMP0255827)

Organism: Homo sapiens
Category: Metabolic

Summary:
Cardiolipin (CL) is an important component of the inner mitochondrial membrane where it constitutes about 20% of the total lipid composition. It is essential for the optimal function of numerous enzymes that are involved in mitochondrial energy metabolism (Wikipedia). Cardiolipin biosynthesis occurs mainly in the mitochondria, but there also exists an alternative synthesis route for CDP-diacylglycerol that takes place in the endoplasmic reticulum. This second route may supplement this pathway. All membrane-localized enzymes are coloured dark green in the image. First, dihydroxyacetone phosphate (or glycerone phosphate) from glycolysis is used by the cytosolic enzyme glycerol-3-phosphate dehydrogenase [NAD(+)] to synthesize sn-glycerol 3-phosphate. Second, the mitochondrial outer membrane enzyme glycerol-3-phosphate acyltransferase esterifies an acyl-group to the sn-1 position of sn-glycerol 3-phosphate to form 1-acyl-sn-glycerol 3-phosphate (lysophosphatidic acid or LPA). Third, the enzyme 1-acyl-sn-glycerol-3-phosphate acyltransferase converts LPA into phosphatidic acid (PA or 1,2-diacyl-sn-glycerol 3-phosphate) by esterifying an acyl-group to the sn-2 position of the glycerol backbone. PA is then transferred to the inner mitochondrial membrane to continue cardiolipin synthesis. Fourth, magnesium-dependent phosphatidate cytidylyltransferase catalyzes the conversion of PA into CDP-diacylglycerol. Fifth, CDP-diacylglycerol--glycerol-3-phosphate 3-phosphatidyltransferase synthesizes phosphatidylglycerophosphate (PGP). Sixth, phosphatidylglycerophosphatase and protein-tyrosine phosphatase dephosphorylates PGP to form phosphatidylglycerol (PG). Last, cardiolipin synthase catalyzes the synthesis of cardiolipin by transferring a phosphatidyl group from a second CDP-diacylglycerol to PG. It requires a divalent metal cation cofactor.

Proteins:
Glycerol-3-phosphate dehydrogenase [NAD(+)], cytoplasmic (GPD1, P21695); 1-Acyl-sn-glycerol-3-phosphate acyltransferase epsilon (AGPAT5, Q9NUQ2); Phosphatidate cytidylyltransferase 2 (CDS2, O95674); CDP-diacylglycerol--glycerol-3-phosphate 3-phosphatidyltransferase, mitochondrial (PGS1, Q32NB8); Phosphatidylglycerophosphatase and protein-tyrosine phosphatase 1 (PTPMT1, Q8WUK0); Cardiolipin synthase (CRLS1, Q9UJA2); Glycerol-3-phosphate acyltransferase

Genes in the diagram:
GPAM

Metabolites:
CDP-DG(18:2(9Z,12Z)/22:6(4Z,7Z,10Z,13Z,16Z,19Z)); Coenzyme A; Cytidine monophosphate; Cytidine triphosphate; Dihydroxyacetone phosphate; Docosahexaenoyl-CoA; Glycerol 3-phosphate; Hydrogen Ion; Linoleoyl-CoA; LysoPA(18:2(9Z,12Z)/0:0); NAD; NADH; PA(18:2(9Z,12Z)/22:6(4Z,7Z,10Z,13Z,16Z,19Z)); PG(16:0/16:0); PGP(18:2(9Z,12Z)/22:6(4Z,7Z,10Z,13Z,16Z,19Z)); Phosphate; Pyrophosphate; Water

Reactions among these elements:
1. Dihydroxyacetone phosphate + NADH => Glycerol 3-phosphate + NAD; catalysed by Glycerol-3-phosphate dehydrogenase [NAD(+)], cytoplasmic (GPD1)
2. Linoleoyl-CoA + Glycerol 3-phosphate => Coenzyme A + LysoPA(18:2(9Z,12Z)/0:0); catalysed by Glycerol-3-phosphate acyltransferase (GPAM), glycerol-3-phosphate acyltransferase
3. LysoPA(18:2(9Z,12Z)/0:0) + Docosahexaenoyl-CoA => PA(18:2(9Z,12Z)/22:6(4Z,7Z,10Z,13Z,16Z,19Z)) + Coenzyme A; catalysed by 1-Acyl-sn-glycerol-3-phosphate acyltransferase epsilon (AGPAT5)
4. Cytidine triphosphate + PA(18:2(9Z,12Z)/22:6(4Z,7Z,10Z,13Z,16Z,19Z)) => Pyrophosphate + CDP-DG(18:2(9Z,12Z)/22:6(4Z,7Z,10Z,13Z,16Z,19Z)); catalysed by Phosphatidate cytidylyltransferase 2 (CDS2)
5. CDP-DG(18:2(9Z,12Z)/22:6(4Z,7Z,10Z,13Z,16Z,19Z)) + Glycerol 3-phosphate => PGP(18:2(9Z,12Z)/22:6(4Z,7Z,10Z,13Z,16Z,19Z)) + Cytidine monophosphate; catalysed by CDP-diacylglycerol--glycerol-3-phosphate 3-phosphatidyltransferase, mitochondrial (PGS1)

References:
PMID 16678169, PMID 21173190, PMID 22409430, PMID 18238778, PMID 24549054, PMID 7772607, PMID 14702039, PMID 17974005